One subsystem of Path2Models BMID000000142039, a genome-scale metabolic model of Renibacterium salmoninarum (strain ATCC 33209 / DSM 20767 / JCM 11484 / NBRC 15589 / NCIMB 2235): 2 reactions and 1 gene.
The model assigns no subsystems; reactions are grouped by the KEGG pathway of their KEGG reaction, so a group may be only a fragment of its pathway. Arrows are two-way because the pipeline did not curate directions.

reaction | equation | compartment | EC | gene rule | PMID
Plasmenylethanolamine ethanolamine phosphohydrolase | H(+) + phosphoethanolamine + 1-O-(alk-1-enyl)-2-O-acylglycerol ⇌ 1-(alk-1-enyl)-2-acyl-sn-glycero-3-phosphoethanolamine + H2O | intracellular | 3.1.4.3 | RSal33209_0619 | -
R07384 | H(+) + 1-(alk-1-enyl)-2-acyl-sn-glycero-3-phosphoethanolamine + CMP ⇌ 1-O-(alk-1-enyl)-2-O-acylglycerol + CDP-ethanolamine(1-) | intracellular | 2.7.8.1 | RSal33209_0619 | -

Subsystem: Ether lipid metabolism